AGORA2 Acinetobacter baumannii WC 348: Lysine metabolism
Organism: Acinetobacter baumannii WC 348
10 reactions and 15 genes.

reaction | equation | compartment | EC | gene rule | PMID
4-hydroxy-tetrahydrodipicolinate synthase | L-Aspartate 4-semialdehyde + Pyruvate ⇌ 4-hydroxy-tetrahydrodipicolinate + H2O + H+ | cytosol | - | 903919.3.2374.peg or 903919.3.876.peg | -
4-hydroxy-tetrahydrodipicolinate reductase | 4-hydroxy-tetrahydrodipicolinate + H+ + NADH ⇌ H2O + NAD+ + 2,3,4,5-Tetrahydrodipicolinate | cytosol | - | 903919.3.854.peg | -
tetrahydrodipicolinate succinylase | H2O + Succinyl-CoA + 2,3,4,5-Tetrahydrodipicolinate → CoA + N-Succinyl-2-L-amino-6-oxoheptanedioate | cytosol | 2.3.1.117 | 903919.3.2982.peg | -
succinyldiaminopimelate transaminase | 2-Oxoglutarate + N-Succinyl-LL-2,6-diaminoheptanedioate ⇌ L-glutamate + N-Succinyl-2-L-amino-6-oxoheptanedioate | cytosol | 2.6.1.17 | 903919.3.1883_9.peg | -
Acetyl-L,L-diaminopimelate aminotransferase | 2-Oxoglutarate + N6-Acetyl-LL-2,6-diaminoheptanedioate ⇌ N Acetyl L 2 amino 6 oxopimelate + L-glutamate | cytosol | 2.6.1.- | 903919.3.273.peg or 903919.3.2999.peg or 903919.3.3462.peg | -
N-acetyl-L,L-diaminopimelate deacetylase | H2O + N6-Acetyl-LL-2,6-diaminoheptanedioate ⇌ LL-2,6-Diaminoheptanedioate + Acetate | cytosol | 3.5.1.47 | 903919.3.3043_17.peg | -
diaminopimelate epimerase | LL-2,6-Diaminoheptanedioate ⇌ meso-2,6-Diaminoheptanedioate | cytosol | 5.1.1.7 | ACINWC348_RS19695 | -
diaminopimelate decarboxylase | meso-2,6-Diaminoheptanedioate + H+ → CO2 + L-lysine | cytosol | 4.1.1.20 | 903919.3.3167_21.peg or 903919.3.3589_22.peg or 903919.3.489_22.peg | -
Lysine 2,3-aminomutase (EC 5.4.3.2) | L-lysine ⇌ (3S)-3,6-Diaminohexanoate | cytosol | 5.4.3.2 | ACINWC348_RS18835 | -
succinyl-diaminopimelate desuccinylase | H2O + N-Succinyl-LL-2,6-diaminoheptanedioate → LL-2,6-Diaminoheptanedioate + Succinate | cytosol | 3.5.1.18 | 903919.3.3198.peg | -